iPAE1146 (gregmedlock/psy_recon): Amino sugar and nucleotide sugar metabolism
Organism: Pseudomonas aeruginosa PAO1
9 reactions and 10 genes.

1. UDP-N-acetylenolpyruvoylglucosamine reductase, EC 1.1.1.158
   NADP + UDP-MurNAc <-> H+ + NADPH + UDP-N-acetylglucosamine enolpyruvate  (cytoplasm)
   Genes: murB

2. UDP-N-acetylglucosamine 1-carboxyvinyltransferase, EC 2.5.1.7
   Phosphoenolpyruvate + UDP-N-acetylglucosamine <-> H+ + Phosphate + UDP-N-acetylglucosamine enolpyruvate  (cytoplasm)
   Genes: murA

3. UDP-N-acetyl-mannosamine (2NAc3N) acid acetylase
   Acetyl-ACP + UDP-N-acetyl-D-mannosamine (2NAc3N) acid <-> ACP + UDP-N-acetyl-D-manosamine (2NAc3NAc) acid  (cytoplasm)
   Genes: PA3157 or wbpD

4. N-acetylglucosamine-6-phosphate deacetylase, EC 3.5.1.25
   H2O + N-Acetyl-D-glucosamine 6-phosphate <-> Acetate + D-Glucosamine phosphate  (cytoplasm)
   Genes: PA3758

5. phosphoglucosamine mutase, EC 5.4.2.10, 5.4.2.2
   D-Glucosamine1-phosphate <-> D-Glucosamine phosphate  (cytoplasm)
   Genes: glmM

6. glucosamine-1-phosphate N-acetyltransferase, EC 2.3.1.157, 2.3.1.4
   Acetyl-CoA + D-Glucosamine1-phosphate -> H+ + CoA + N-Acetyl-D-glucosamine1-phosphate  (cytoplasm)
   Genes: glmU

7. UDP-N-acetylglucosamine diphosphorylase, EC 2.7.7.23
   UTP + N-Acetyl-D-glucosamine1-phosphate <-> PPi + UDP-N-acetylglucosamine  (cytoplasm)
   Genes: glmU

8. UDP-N-acetylglucosamine 4-epimerase, EC 5.1.3.7
   UDP-N-acetylglucosamine <-> UDP-N-acetyl-D-galactosamine  (cytoplasm)
   Genes: wbpM

9. UDP-N-acetyl fucosamine synthase
   NAD + H+ + UDP-N-acetyl-D-galactosamine <-> NADH + H2O + UDP-N-acetyl fucosamine  (cytoplasm)
   Genes: wbpB and wbpK